SRR9220025.asm1 (Gibbons-Lab/2021_microbiome_course_data): Cysteine Metabolism
Organism: an organism or community that the file does not name
17 reactions and 13 genes.
The model file names no subsystems; reactions are grouped by the subsystem or pathway that their identifiers have in BiGG, VMH, KEGG or MetaCyc, so a group may be only a fragment of its pathway.

- 3-Sulfino-L-alanine + 2-Oxoglutarate + H+ <-> 3-Sulfinopyruvate + L-Glutamate in the cytosol. 3-sulfino-alanine transaminase (irreversible) (EC 2.6.1.1), encoded by k141_9_145.
- Cys Gly + H2O -> L-Cysteine + Glycine in the cytosol. Alanyl aminopeptidase (cys-gly) (EC 3.4.11.1, 3.4.11.2, 3.4.11.23, 3.4.13.-, 3.4.13.18), encoded by k141_35_34 or k141_35_81 or k141_4_107.
- L-Cysteine + H2O -> Hydrogen sulfide + Ammonium + Pyruvate in the cytosol. Cysteine Desulfhydrase (EC 4.4.1.1, 4.4.1.28, 4.4.1.8), encoded by k141_46_3 or k141_4_3.
- O-Acetyl-L-serine + Hydrogen sulfide -> Acetate + L-Cysteine + H+ in the cytosol. Cysteine synthase (EC 2.5.1.47, 2.5.1.65), encoded by k141_46_4 or k141_50_47.
- L-Cysteine <-> L-Alanine + Sulfur in the cytosol. Cysteine desulfurase, encoded by k141_4_107.
- 2-Oxoglutarate + L-Cysteine -> L-Glutamate + Mercaptopyruvate in the cytosol. Cysteine transaminase (EC 2.6.1.1, 2.6.1.3), encoded by k141_9_145.
- O-Acetyl-L-serine + Hydrogen sulfide -> Acetate + L-Cysteine + H+ in the cytosol. Cysteine synthase (EC 2.5.1.47, 2.5.1.65), encoded by k141_50_47.
- 3-Sulfino-L-alanine + 2-Oxoglutarate + H+ -> 3-Sulfinopyruvate + L-Glutamate in the cytosol. ASPA2, encoded by k141_9_145.
- ATP + GTP + H2O + Sulfate -> Adenosine 5'-phosphosulfate + GDP + Phosphate + Diphosphate in the cytosol. Sulfate adenyltransferase (EC 2.7.7.4), encoded by k141_52_58.
- Adenosine 5'-phosphosulfate + ATP -> ADP + H+ + 3'-Phosphoadenylyl sulfate in the cytosol. Adenylyl-sulfate kinase (EC 2.7.1.25), encoded by k141_52_58.
- 3'-Phosphoadenylyl sulfate + Reduced thioredoxin -> 2 H+ + Adenosine 3',5'-bisphosphate + Sulfite + Oxidized thioredoxin in the cytosol. Phosphoadenylyl-sulfate reductase (thioredoxin) (EC 1.8.4.8), encoded by k141_37_96.
- H2O + Adenosine 3',5'-bisphosphate -> AMP + Phosphate in the cytosol. 3',5'-bisphosphate nucleotidase (EC 3.1.3.7, 3.1.3.97), encoded by k141_29_8.
- 5 H+ + 3 Nicotinamide adenine dinucleotide phosphate - reduced + Sulfite -> 3 H2O + Hydrogen sulfide + 3 Nicotinamide adenine dinucleotide phosphate in the cytosol. Sulfite reductase (NADPH2) (EC 1.8.1.2), encoded by k141_17_3.
- Acetyl-CoA + L-Serine <-> O-Acetyl-L-serine + Coenzyme A in the cytosol. Serine O-acetyltransferase (EC 2.3.1.30), encoded by k141_14_72.
- O-Acetyl-L-serine + Reduced thioredoxin + Thiosulfate -> Acetate + L-Cysteine + H+ + Sulfite + Oxidized thioredoxin in the cytosol. Cysteine synthase  Thiosulfate (EC 2.5.1.47, 2.5.1.49, 4.2.99.8), encoded by k141_50_47.
- O-Acetyl-L-serine + Thiosulfate -> Acetate + S-Sulfo-L-cysteine in the cytosol. O-acetyl-L-serine sulfhydrylase (EC 2.5.1.47), encoded by k141_46_3 or k141_46_4 or k141_50_47.
- 2 Reduced glutathione + S-Sulfo-L-cysteine -> L-Cysteine + Oxidized glutathione + H+ + Sulfite in the cytosol. S-sulfo-L-cysteine sulfite lyase, no gene assigned.